Glyoxylate and dicarboxylate metabolism in an organism or community that the file does not name
Subsystem of SRR9275259.asm1 (Gibbons-Lab/2021_microbiome_course_data), a genome-scale metabolic model of an organism or community that the file does not name. It holds 4 reactions and 4 genes.
The model file names no subsystems; reactions are grouped by the subsystem or pathway that their identifiers have in BiGG, VMH, KEGG or MetaCyc, so a group may be only a fragment of its pathway.

reaction | equation | compartment | EC | gene rule | PMID
2-dehydro-3-deoxy-phosphogluconate aldolase | 4 Hydroxy 2 oxoglutarate <-> Glyoxylate + Pyruvate | cytosol | 4.1.3.16, 4.1.3.42 | - | -
Glyoxylate oxidase | Glyoxylate + H2O + NAD+ -> 2 H+ + NADH + Oxalate | cytosol | - | k141_1464_155 or k141_1527_18 | -
Serine-glyoxilate aminotransferase | Glyoxylate + L-Serine <-> Glycine + Hydroxypyruvate | cytosol | 2.6.1.45 | - | -
(3R)-3-Hydroxybutanoyl-CoA hydro-lyase | (R)-3-Hydroxybutyryl-CoA <-> Crotonoyl-CoA + H2O | cytosol | 4.2.1.55 | k141_598_155 or k141_598_156 | -

Genes: k141_1464_155, k141_1527_18, k141_598_155, k141_598_156